Generated from BioCyc Pathway/Genome Database (bernardnguyen/RetSynth): palmitoleate biosynthesis III (cyanobacteria)
Organism: an organism or community that the file does not name
3 reactions and 1 gene.

1. RXN-16032-PALMITYL-COA/CPD0-2113//CPD-17273/CO-A.39., EC 2.3.1.51
   palmitoyl-CoA + 1-stearoyl-sn-glycerol 3-phosphate => 1-stearoyl-2-palmitoyl-sn-glycerol 3-phosphate + CoA  (CCO-CYTOSOL)

2. RXN-16032-PALMITYL-COA/1-PALMITOYLGLYCEROL-3-PHOSPHATE//CPD0-1422/CO-A.61., EC 2.3.1.51
   palmitoyl-CoA + 1-palmitoylglycerol 3-phosphate => dipalmitoyl phosphatidate + CoA  (CCO-CYTOSOL)

3. RXN-16035, EC 1.14.19.27
   a 1-acyl-2-palmitoyl-sn-glycerol 3-phosphate + 2 a reduced ferredoxin [iron-sulfur] cluster + oxygen + 2 H+ => a 1-acyl-2-palmitoleoyl-sn-glycerol 3-phosphate + 2 an oxidized ferredoxin [iron-sulfur] cluster + 2 H2O  (CCO-CYTOSOL)
   Genes: G-14791